Cardiolipin Biosynthesis CL(i-13:0/17:0/17:0/18:0) (SMP0224830)

Organism: Homo sapiens
Category: Metabolite Pathway / Metabolic

Description:
Cardiolipin (CL) is an important component of the inner mitochondrial membrane where it constitutes about 20% of the total lipid composition. It is essential for the optimal function of numerous enzymes that are involved in mitochondrial energy metabolism (Wikipedia). Cardiolipin biosynthesis occurs mainly in the mitochondria, but there also exists an alternative synthesis route for CDP-diacylglycerol that takes place in the endoplasmic reticulum. This second route may supplement this pathway. All membrane-localized enzymes are coloured dark green in the image. First, dihydroxyacetone phosphate (or glycerone phosphate) from glycolysis is used by the cytosolic enzyme glycerol-3-phosphate dehydrogenase [NAD(+)] to synthesize sn-glycerol 3-phosphate. Second, the mitochondrial outer membrane enzyme glycerol-3-phosphate acyltransferase esterifies an acyl-group to the sn-1 position of sn-glycerol 3-phosphate to form 1-acyl-sn-glycerol 3-phosphate (lysophosphatidic acid or LPA). Third, the enzyme 1-acyl-sn-glycerol-3-phosphate acyltransferase converts LPA into phosphatidic acid (PA or 1,2-diacyl-sn-glycerol 3-phosphate) by esterifying an acyl-group to the sn-2 position of the glycerol backbone. PA is then transferred to the inner mitochondrial membrane to continue cardiolipin synthesis. Fourth, magnesium-dependent phosphatidate cytidylyltransferase catalyzes the conversion of PA into CDP-diacylglycerol. Fifth, CDP-diacylglycerol--glycerol-3-phosphate 3-phosphatidyltransferase synthesizes phosphatidylglycerophosphate (PGP). Sixth, phosphatidylglycerophosphatase and protein-tyrosine phosphatase dephosphorylates PGP to form phosphatidylglycerol (PG). Last, cardiolipin synthase catalyzes the synthesis of cardiolipin by transferring a phosphatidyl group from a second CDP-diacylglycerol to PG. It requires a divalent metal cation cofactor.

References:
PMID 16678169, PMID 21173190, PMID 22409430, PMID 18238778, PMID 16460752, PMID 24549054, PMID 7772607, PMID 14702039, PMID 17974005